One subsystem of TBepi3256Balanced (celawson87/reverseEcology), a genome-scale metabolic model of an organism or community that the file does not name: 29 reactions and 2 genes.

reaction | equation | compartment | EC | gene rule | PMID
isoheptadecanoyl-CDPdiacylglycerol:sn-glycerol-3-phosphate 3-phosphatidyltransferase | CDP-1,2-diisoheptadecanoylglycerol + Glycerol-3-phosphate <=> Diisoheptadecanoylphosphatidylglycerophosphate + CMP | cytoplasm | 2.7.8.5 | kb|g.236059.CDS.586 | -
anteisoheptadecanoyl-glycerol-3-phosphate O-acyltransferase | fa12coa + Glycerol-3-phosphate => 1-anteisoheptadecanoyl-sn-glycerol 3-phosphate + CoA | cytoplasm | 2.3.1.15 | unknown gene and kb|g.236059.CDS.1421 | -
myristoyl-glycerol-3-phosphate O-acyltransferase | Glycerol-3-phosphate + Myristoyl-CoA => CoA + 1-tetradecanoyl-sn-glycerol 3-phosphate | cytoplasm | 2.3.1.15 | unknown gene and kb|g.236059.CDS.1421 | -
glycerol-3-phosphate acyltransferase (C16:0) | Glycerol-3-phosphate + Palmitoyl-ACP => ACP + 1-hexadecanoyl-sn-glycerol 3-phosphate | cytoplasm | 2.3.1.15 | unknown gene and kb|g.236059.CDS.1421 | -
Phosphatidylglycerol synthase (n-C16:0) | Glycerol-3-phosphate + CDP-1,2-dihexadecanoylglycerol <=> CMP + Phosphatidylglycerophosphate dihexadecanoyl | cytoplasm | 2.7.8.5 | kb|g.236059.CDS.586 | -
anteisopentadecanoyl-glycerol-3-phosphate O-acyltransferase | Glycerol-3-phosphate + fa4coa => CoA + 1-anteisopentadecanoyl-sn-glycerol 3-phosphate | cytoplasm | 2.3.1.15 | unknown gene and kb|g.236059.CDS.1421 | -
glycerol-3-phosphate acyltransferase (C18:0) | Glycerol-3-phosphate + Octadecanoyl-ACP => ACP + 1-octadecanoyl-sn-glycerol 3-phosphate | cytoplasm | 2.3.1.15 | unknown gene and kb|g.236059.CDS.1421 | -
anteisopentadecanoyl-CDPdiacylglycerol:sn-glycerol-3-phosphate 3-phosphatidyltransferase | Glycerol-3-phosphate + CDP-1,2-dianteisopentadecanoylglycerol <=> CMP + Dianteisopentadecanoylphosphatidylglycerophosphate | cytoplasm | 2.7.8.5 | kb|g.236059.CDS.586 | -
Phosphatidylglycerol synthase (n-C18:1) | Glycerol-3-phosphate + CDP-1,2-dioctadec-11-enoylglycerol <=> CMP + Phosphatidylglycerophosphate dioctadec-11-enoyl | cytoplasm | 2.7.8.5 | kb|g.236059.CDS.586 | -
isoheptadecanoyl-glycerol-3-phosphate O-acyltransferase | Glycerol-3-phosphate + fa11coa => CoA + 1-isoheptadecanoyl-sn-glycerol 3-phosphate | cytoplasm | 2.3.1.15 | unknown gene and kb|g.236059.CDS.1421 | -
Phosphatidylglycerol synthase (n-C14:1) | Glycerol-3-phosphate + CDP-1,2-ditetradec-7-enoylglycerol <=> CMP + Phosphatidylglycerophosphate ditetradec-7-enoyl | cytoplasm | 2.7.8.5 | kb|g.236059.CDS.586 | -
glycerol-3-phosphate acyltransferase (C18:1) | Glycerol-3-phosphate + Octadecenoyl-ACP => ACP + 1-octadec-11-enoyl-sn-glycerol 3-phosphate | cytoplasm | 2.3.1.15 | unknown gene and kb|g.236059.CDS.1421 | -
stearoyl-glycerol-3-phosphate O-acyltransferase | Glycerol-3-phosphate + strcoa => CoA + 1-octadecanoyl-sn-glycerol 3-phosphate | cytoplasm | 2.3.1.15 | unknown gene and kb|g.236059.CDS.1421 | -
Phosphatidylglycerol synthase (n-C18:0) | Glycerol-3-phosphate + CDP-1,2-dioctadecanoylglycerol <=> CMP + Phosphatidylglycerophosphate dioctadecanoyl | cytoplasm | 2.7.8.5 | kb|g.236059.CDS.586 | -
glycerol-3-phosphate acyltransferase (C14:0) | Glycerol-3-phosphate + Myristoyl-ACP => 1-tetradecanoyl-sn-glycerol 3-phosphate + ACP | cytoplasm | 2.3.1.15 | unknown gene and kb|g.236059.CDS.1421 | -
isohexadecanoyl-CDPdiacylglycerol:sn-glycerol-3-phosphate 3-phosphatidyltransferase | Glycerol-3-phosphate + CDP-1,2-diisohexadecanoylglycerol <=> CMP + Diisohexadecanoylphosphatidylglycerophosphate | cytoplasm | 2.7.8.5 | kb|g.236059.CDS.586 | -
isopentadecanoyl-glycerol-3-phosphate O-acyltransferase | Glycerol-3-phosphate + fa3coa => CoA + 1-isopentadecanoyl-sn-glycerol 3-phosphate | cytoplasm | 2.3.1.15 | unknown gene and kb|g.236059.CDS.1421 | -
Phosphatidylglycerol synthase (n-C12:0) | Glycerol-3-phosphate + CDP-1,2-didodecanoylglycerol <=> CMP + Phosphatidylglycerophosphate didodecanoyl | cytoplasm | 2.7.8.5 | kb|g.236059.CDS.586 | -
isotetradecanoyl-CDPdiacylglycerol:sn-glycerol-3-phosphate 3-phosphatidyltransferase | Glycerol-3-phosphate + CDP-1,2-diisotetradecanoylglycerol <=> CMP + Diisotetradecanoylphosphatidylglycerophosphate | cytoplasm | 2.7.8.5 | kb|g.236059.CDS.586 | -
isohexadecanoyl-glycerol-3-phosphate O-acyltransferase | Glycerol-3-phosphate + fa6coa => CoA + 1-isohexadecanoyl-sn-glycerol 3-phosphate | cytoplasm | 2.3.1.15 | unknown gene and kb|g.236059.CDS.1421 | -
glycerol-3-phosphate acyltransferase (C14:1) | Glycerol-3-phosphate + Tetradecenoyl-ACP => ACP + 1-tetradec-7-enoyl-sn-glycerol 3-phosphate | cytoplasm | 2.3.1.15 | unknown gene and kb|g.236059.CDS.1421 | -
glycerol-3-phosphate acyltransferase (C12:0) | Glycerol-3-phosphate + Dodecanoyl-ACP => ACP + 1-dodecanoyl-sn-glycerol 3-phosphate | cytoplasm | 2.3.1.15 | unknown gene and kb|g.236059.CDS.1421 | -
Phosphatidylglycerol synthase (n-C16:1) | Glycerol-3-phosphate + CDP-1,2-dihexadec-9-enoylglycerol <=> CMP + Phosphatidylglycerophosphate dihexadec-9-enoyl | cytoplasm | 2.7.8.5 | kb|g.236059.CDS.586 | -
palmitoyl-glycerol-3-phosphate O-acyltransferase | Glycerol-3-phosphate + Palmitoyl-CoA => CoA + 1-hexadecanoyl-sn-glycerol 3-phosphate | cytoplasm | 2.3.1.15 | unknown gene and kb|g.236059.CDS.1421 | -
isotetradecanoyl-glycerol-3-phosphate O-acyltransferase | Glycerol-3-phosphate + fa1coa => CoA + 1-isotetradecanoyl-sn-glycerol 3-phosphate | cytoplasm | 2.3.1.15 | unknown gene and kb|g.236059.CDS.1421 | -
Phosphatidylglycerol synthase (n-C14:0) | Glycerol-3-phosphate + CDP-1,2-ditetradecanoylglycerol <=> CMP + Phosphatidylglycerophosphate ditetradecanoyl | cytoplasm | 2.7.8.5 | kb|g.236059.CDS.586 | -
glycerol-3-phosphate acyltransferase (C16:1) | Glycerol-3-phosphate + Hexadecenoyl-ACP => ACP + 1-hexadec-9-enoyl-sn-glycerol 3-phosphate | cytoplasm | 2.3.1.15 | unknown gene and kb|g.236059.CDS.1421 | -
isopentadecanoyl-CDPdiacylglycerol:sn-glycerol-3-phosphate 3-phosphatidyltransferase | Glycerol-3-phosphate + CDP-1,2-diisopentadecanoylglycerol <=> CMP + Diisopentadecanoylphosphatidylglycerophosphate | cytoplasm | 2.7.8.5 | kb|g.236059.CDS.586 | -
anteisoheptadecanoyl-CDPdiacylglycerol:sn-glycerol-3-phosphate 3-phosphatidyltransferase | Glycerol-3-phosphate + CDP-1,2-dianteisoheptadecanoylglycerol <=> CMP + Dianteisoheptadecanoylphosphatidylglycerophosphate | cytoplasm | 2.7.8.5 | kb|g.236059.CDS.586 | -

Subsystem: Glycerolipid and Glycerophospholipid Metabolism in Bacteria